One subsystem of Path2Models BMID000000141223, a genome-scale metabolic model of Xenorhabdus nematophila (strain ATCC 19061 / DSM 3370 / LMG 1036 / NCIB 9965 / AN6): 40 reactions and 53 genes.
The model assigns no subsystems; reactions are grouped by the KEGG pathway of their KEGG reaction, so a group may be only a fragment of its pathway. Arrows are two-way because the pipeline did not curate directions.

1. ATP:L-aspartate 4-phosphotransferase, EC 2.7.2.4
   ATP + L-aspartate(1-) <=> 4-phosphonato-L-aspartic acid(2-) + ADP  (intracellular)
   Genes: XNC1_RS00990 or thrA or lysC or MetaCyc_GHY4_3915_MONOMER

2. L-Aspartate-4-semialdehyde:NADP+ oxidoreductase (phosphorylating), EC 1.2.1.11
   H(+) + 4-phosphonato-L-aspartic acid(2-) + NADPH <=> L-aspartate 4-semialdehyde + NADP(+) + phosphate  (intracellular)
   Genes: asd or MetaCyc_GHY4_7_MONOMER

3. L-Homoserine:NAD+ oxidoreductase, EC 1.1.1.3
   H(+) + NADH(2-) + L-aspartate 4-semialdehyde <=> L-homoserine zwitterion + NAD(+)  (intracellular)
   Genes: XNC1_RS00990 or thrA

4. L-homoserine:NADP+ oxidoreductase, EC 1.1.1.3
   H(+) + L-aspartate 4-semialdehyde + NADPH <=> L-homoserine zwitterion + NADP(+)  (intracellular)
   Genes: XNC1_RS00990 or thrA or MetaCyc_GHY4_225_MONOMER or MetaCyc_GHY4_700_MONOMER

5. Succinyl-CoA:L-homoserine O-succinyltransferase, EC 2.3.1.46
   CoA + O-succinyl-L-homoserinate(1-) <=> L-homoserine zwitterion + succinyl-CoA(5-)  (intracellular)
   Genes: metA

6. Acetyl-CoA:L-homoserine O-acetyltransferase, EC 2.3.1.31
   CoA + O-acetyl-L-homoserine zwitterion <=> acetyl-CoA(4-) + L-homoserine zwitterion  (intracellular)

7. acetyl-CoA:L-serine O-acetyltransferase, EC 2.3.1.30
   CoA + O-acetyl-L-serine zwitterion <=> acetyl-CoA(4-) + L-serine  (intracellular)
   Genes: cysE or MetaCyc_GHY4_113_MONOMER or MetaCyc_GHY4_138_MONOMER

8. L-Serine hydro-lyase, EC 4.3.1.17
   2-aminoacrylic acid + H2O <=> L-serine  (intracellular)
   Genes: XNC1_RS08200

9. Methylthioadenosine methylthioribohydrolase, EC 3.2.2.16, 3.2.2.9
   adenine + 5-S-methyl-5-thio-alpha-D-ribofuranose <=> 5'-S-methyl-5'-thioadenosine + H2O  (intracellular)
   Genes: mtnN or MetaCyc_GHY4_892_MONOMER

10. S-adenosylmethioninamine:putrescine 3-aminopropyltransferase, EC 2.5.1.16
   H(+) + spermidine(3+) + 5'-S-methyl-5'-thioadenosine <=> putrescine + S-adenosylmethioninaminium  (intracellular)

11. S-adenosyl-L-methionine carboxy-lyase [(5-deoxy-5-adenosyl)(3-aminopropyl)methylsulfonium-forming], EC 4.1.1.50
   H(+) + S-adenosyl-L-methionine <=> CO(2) + S-adenosylmethioninaminium  (intracellular)
   Genes: MetaCyc_GHY4_1702_MONOMER

12. L-cystathionine L-homocysteine-lyase (deaminating; pyruvate-forming), EC 4.4.1.8
   H2O + L-cystathionine dizwitterion <=> homocysteine zwitterion + NH4(+) + pyruvate  (intracellular)
   Genes: metC or MetaCyc_GHY4_3732_MONOMER

13. 5-Methyltetrahydropteroyltri-L-glutamate:L-homocysteine S-methyltransferase, EC 2.1.1.14
   homocysteine zwitterion + 5-methyltetrahydropteroyltri-L-glutamate(4-) <=> tetrahydropteroyltri-L-glutamate(4-) + L-methionine zwitterion  (intracellular)
   Genes: metE or MetaCyc_GHY4_3866_MONOMER

14. R07396, EC 2.6.1.2, 2.6.1.42, 2.6.1.5, 2.6.1.57, 2.6.1.6, 2.6.1.73
   4-methylthio-2-oxobutanoate + L-glutamate <=> 2-oxoglutarate + L-methionine zwitterion  (intracellular)
   Genes: XNC1_RS16525

15. L-cysteate:2-oxoglutarate aminotransferase, EC 2.6.1.1
   2-oxoglutarate + L-cysteate(1-) <=> 3-sulfonatopyruvate(2-) + L-glutamate  (intracellular)
   Genes: XNC1_RS06800 or XNC1_RS09085 or MetaCyc_GHY4_1589_MONOMER or MetaCyc_GHY4_2154_MONOMER

16. 3-sulfino-L-alanine:2-oxoglutarate aminotransferase, EC 2.6.1.-, 2.6.1.1
   2-oxoglutarate + 3-sulfino-L-alanine <=> 3-sulfinyl-pyruvate + L-glutamate  (intracellular)
   Genes: XNC1_RS06800 or XNC1_RS09085

17. L-Cysteine:2-oxoglutarate aminotransferase, EC 2.6.1.1, 2.6.1.3
   2-oxoglutarate + L-cysteine zwitterion <=> 3-mercaptopyruvate + L-glutamate  (intracellular)
   Genes: XNC1_RS06800 or XNC1_RS09085

18. 3-Mercaptopyruvate:cyanide sulfurtransferase, EC 2.8.1.2
   pyruvate + trioxidosulfanidosulfate(1-) <=> 3-mercaptopyruvate + HSO(3)(-)  (intracellular)
   Genes: sseA

19. L-cysteine:2-oxoglutarate aminotransferase, EC 2.6.1.1
   2-oxoglutarate + L-cysteine zwitterion <=> 3-mercaptopyruvate + glutamate(1-)  (intracellular)
   Genes: XNC1_RS06800 or XNC1_RS09085

20. O-acetyl-L-homoserine acetate-lyase (L-homocysteine forming), EC 2.5.1.49
   H(+) + thioredoxin + trioxidosulfanidosulfate(1-) + O-acetyl-L-homoserine zwitterion <=> homocysteine zwitterion + thioredoxin disulfide + acetate + HSO(3)(-)  (intracellular)
   Genes: metB or XNC1_RS15725

21. O3-acetyl-L-serine:hydrogen-sulfide 2-amino-2-carboxyethyltransferase, EC 2.5.1.47, 2.5.1.49, 2.5.1.65, 4.2.99.8
   acetate + L-cysteine zwitterion <=> O-acetyl-L-serine zwitterion + hydrogen sulfide  (intracellular)
   Genes: XNC1_RS04080 or XNC1_RS04580 or cysK or cysM or MetaCyc_GHY4_977_MONOMER or MetaCyc_GHY4_1087_MONOMER or MetaCyc_GHY4_3205_MONOMER or MetaCyc_GHY4_3217_MONOMER

22. O3-Acetyl-L-serine acetate-lyase (adding hydrogen sulfide), EC 2.5.1.47, 2.5.1.48
   H(+) + S-sulfo-L-cysteine + acetate <=> trioxidosulfanidosulfate(1-) + O-acetyl-L-serine zwitterion  (intracellular)
   Genes: cysM or MetaCyc_GHY4_977_MONOMER or MetaCyc_GHY4_1087_MONOMER or MetaCyc_GHY4_3205_MONOMER or MetaCyc_GHY4_3217_MONOMER

23. O4-succinyl-L-homoserine:hydrogen sulfide S-(3-amino-3-carboxypropyl)transferase, EC 2.5.1.-, 2.5.1.48, 4.2.99.9
   O-succinyl-L-homoserinate(1-) + hydrogen sulfide <=> homocysteine zwitterion + succinate(2-)  (intracellular)
   Genes: metB

24. S-(5-deoxy-D-ribos-5-yl)-L-homocysteine homocysteine-lyase [(4S)-4,5-dihydroxypentan-2,3-dione-forming], EC 4.4.1.21
   homocysteine zwitterion + (S)-4,5-dihydroxypentane-2,3-dione <=> S-(5-deoxy-D-ribos-5-yl)-L-homocysteine zwitterion  (intracellular)
   Genes: luxS or MetaCyc_GHY4_1270_MONOMER

25. S-Adenosyl-L-homocysteine homocysteinylribohydrolase, EC 3.2.2.9
   adenine + S-(5-deoxy-D-ribos-5-yl)-L-homocysteine zwitterion <=> S-adenosyl-L-homocysteine + H2O  (intracellular)
   Genes: mtnN or MetaCyc_GHY4_892_MONOMER

26. S-Adenosyl-L-methionine:DNA (cytosine-5-)-methyltransferase, EC 2.1.1.37
   H(+) + a DNA 5-methylcytosine + S-adenosyl-L-homocysteine <=> DNA-Cytosines + S-adenosyl-L-methionine  (intracellular)
   Genes: XNC1_RS12900 or XNC1_RS15440 or XNC1_RS19855 or MetaCyc_GHY4_3405_MONOMER or MetaCyc_GHY4_3641_MONOMER or MetaCyc_GHY4_4669_MONOMER

27. ATP:L-methionine S-adenosyltransferase, EC 2.5.1.6
   H2O + ATP + L-methionine zwitterion <=> diphosphate(3-) + S-adenosyl-L-methionine + phosphate  (intracellular)
   Genes: metK or MetaCyc_GHY4_1028_MONOMER

28. S-Adenosyl-L-methionine:L-homocysteine S-methyltransferase, EC 2.1.1.-, 2.1.1.10
   H(+) + S-adenosyl-L-homocysteine + L-methionine zwitterion <=> homocysteine zwitterion + S-adenosyl-L-methionine  (intracellular)
   Genes: metE

29. O-acetyl-L-homoserine:hydrogen sulfide S-(3-amino-3-carboxypropyl)transferase, EC 2.5.1.49, 4.2.99.10, 4.2.99.8
   O-acetyl-L-homoserine zwitterion + hydrogen sulfide <=> homocysteine zwitterion + acetate  (intracellular)
   Genes: XNC1_RS15725 or metB or MetaCyc_GHY4_3707_MONOMER

30. O-Acetyl-L-homoserine succinate-lyase (adding cysteine), EC 2.5.1.48, 2.5.1.49, 4.2.99.9
   H(+) + acetate + L-cystathionine dizwitterion <=> L-cysteine zwitterion + O-acetyl-L-homoserine zwitterion  (intracellular)
   Genes: metB

31. L-Cysteine hydrogen-sulfide-lyase (deaminating; pyruvate-forming), EC 4.1.99.1, 4.4.1.1, 4.4.1.8
   H2O + L-cysteine zwitterion <=> H(+) + NH4(+) + pyruvate + hydrogen sulfide  (intracellular)
   Genes: metC

32. D-cysteine sulfide-lyase (deaminating; pyruvate-forming), EC 4.4.1.15
   H2O + D-cysteine zwitterion <=> H(+) + NH4(+) + pyruvate + hydrogen sulfide  (intracellular)
   Genes: XNC1_RS02385 or MetaCyc_GHY4_555_MONOMER

33. L-Cystine L-Cysteine-lyase (deaminating), EC 4.4.1.1, 4.4.1.8
   H2O + L-cystine zwitterion <=> NH4(+) + pyruvate + 3-disulfanyl-L-alanine zwitterion  (intracellular)
   Genes: metC

34. O-Succinyl-L-homoserine succinate-lyase (deaminating; 2-oxobutanoate-forming), EC 2.5.1.48, 4.2.99.9
   H(+) + H2O + O-succinyl-L-homoserinate(1-) <=> 2 H(+) + NH4(+) + 2-oxobutanoate + succinate(2-)  (intracellular)
   Genes: metB or MetaCyc_GHY4_224_MONOMER or MetaCyc_GHY4_1039_MONOMER

35. L-Methionine:oxygen oxidoreductase (deaminating), EC 1.4.3.2
   H2O + dioxygen + L-methionine zwitterion <=> NH4(+) + hydrogen peroxide + 4-methylthio-2-oxobutanoate  (intracellular)
   Genes: XNC1_RS16525

36. O-Succinyl-L-homoserine succinate-lyase (adding cysteine), EC 2.5.1.48, 4.2.99.9
   H(+) + succinate(2-) + L-cystathionine dizwitterion <=> L-cysteine zwitterion + O-succinyl-L-homoserinate(1-)  (intracellular)
   Genes: metB or MetaCyc_GHY4_224_MONOMER or MetaCyc_GHY4_1039_MONOMER

37. 5-Methyltetrahydrofolate:L-homocysteine S-methyltransferase, EC 2.1.1.13, 2.1.1.14
   L-methionine zwitterion + (6S)-5,6,7,8-tetrahydrofolate <=> homocysteine zwitterion + 5-methyltetrahydrofolate(2-)  (intracellular)
   Genes: metE

38. Trimethylaminoacetate:L-homosysteine S-methyltransferase, EC 2.1.1.5
   homocysteine zwitterion + betaine <=> N,N-dimethylglycine zwitterion + L-methionine zwitterion  (intracellular)
   Genes: metE

39. N-Formyl-L-methionine amidohydrolase, EC 3.5.1.31
   H2O + N-formyl-L-methioninate <=> formate + L-methionine zwitterion  (intracellular)
   Genes: MetaCyc_GHY4_352_MONOMER or MetaCyc_GHY4_1041_MONOMER

40. 5-Methylthio-5-deoxy-D-ribose-1-phosphate ketol-isomerase, EC 5.3.1.23
   S-methyl-5-thio-alpha-D-ribose 1-phosphate(2-) <=> S-methyl-5-thio-D-ribulose 1-phosphate(2-)  (intracellular)

Genes: XNC1_RS00990, thrA, lysC, MetaCyc_GHY4_3915_MONOMER, asd, MetaCyc_GHY4_7_MONOMER, MetaCyc_GHY4_225_MONOMER, MetaCyc_GHY4_700_MONOMER, XNC1_RS16525, mtnN, MetaCyc_GHY4_892_MONOMER, metC, MetaCyc_GHY4_3732_MONOMER, metE, MetaCyc_GHY4_3866_MONOMER, metK, MetaCyc_GHY4_1028_MONOMER, XNC1_RS12900, XNC1_RS15440, XNC1_RS19855, MetaCyc_GHY4_3405_MONOMER, MetaCyc_GHY4_3641_MONOMER, MetaCyc_GHY4_4669_MONOMER, luxS, MetaCyc_GHY4_1270_MONOMER, metB, XNC1_RS04080, XNC1_RS04580, cysK, cysM, MetaCyc_GHY4_977_MONOMER, MetaCyc_GHY4_1087_MONOMER, MetaCyc_GHY4_3205_MONOMER, MetaCyc_GHY4_3217_MONOMER, cysE, MetaCyc_GHY4_113_MONOMER, MetaCyc_GHY4_138_MONOMER, XNC1_RS08200, XNC1_RS06800, XNC1_RS09085, MetaCyc_GHY4_1589_MONOMER, MetaCyc_GHY4_2154_MONOMER, XNC1_RS02385, MetaCyc_GHY4_555_MONOMER, sseA, metA, MetaCyc_GHY4_224_MONOMER, MetaCyc_GHY4_1039_MONOMER, XNC1_RS15725, MetaCyc_GHY4_3707_MONOMER, MetaCyc_GHY4_1702_MONOMER, MetaCyc_GHY4_352_MONOMER, MetaCyc_GHY4_1041_MONOMER

Subsystem: Cysteine and methionine metabolism